One subsystem of AGORA2 Acinetobacter baumannii NIPH 70, a genome-scale metabolic model of Acinetobacter baumannii NIPH 70, version 2.01: 10 reactions and 14 genes.

1. 4-hydroxy-tetrahydrodipicolinate synthase
   L-Aspartate 4-semialdehyde + Pyruvate ⇌ 4-hydroxy-tetrahydrodipicolinate + H2O + H+  (cytosol)
   Genes: 1217628.3.2666.peg or 1217628.3.3263.peg or 1217628.3.60.peg

2. 4-hydroxy-tetrahydrodipicolinate reductase
   4-hydroxy-tetrahydrodipicolinate + H+ + NADH ⇌ H2O + NAD+ + 2,3,4,5-Tetrahydrodipicolinate  (cytosol)
   Genes: 1217628.3.36.peg

3. tetrahydrodipicolinate succinylase, EC 2.3.1.117
   H2O + Succinyl-CoA + 2,3,4,5-Tetrahydrodipicolinate → CoA + N-Succinyl-2-L-amino-6-oxoheptanedioate  (cytosol)
   Genes: 1217628.3.894.peg
   MetaNetX MNXR5036

4. succinyldiaminopimelate transaminase, EC 2.6.1.17
   2-Oxoglutarate + N-Succinyl-LL-2,6-diaminoheptanedioate ⇌ L-glutamate + N-Succinyl-2-L-amino-6-oxoheptanedioate  (cytosol)
   Genes: 1217628.3.2046_10.peg
   MetaNetX MNXR32377

5. Acetyl-L,L-diaminopimelate aminotransferase, EC 2.6.1.-
   2-Oxoglutarate + N6-Acetyl-LL-2,6-diaminoheptanedioate ⇌ N Acetyl L 2 amino 6 oxopimelate + L-glutamate  (cytosol)
   Genes: 1217628.3.2846.peg
   MetaNetX MNXR36038

6. N-acetyl-L,L-diaminopimelate deacetylase, EC 3.5.1.47
   H2O + N6-Acetyl-LL-2,6-diaminoheptanedioate ⇌ LL-2,6-Diaminoheptanedioate + Acetate  (cytosol)
   Genes: 1217628.3.832_17.peg
   MetaNetX MNXR6536

7. diaminopimelate epimerase, EC 5.1.1.7
   LL-2,6-Diaminoheptanedioate ⇌ meso-2,6-Diaminoheptanedioate  (cytosol)
   Genes: F915_RS10015
   MetaNetX MNXR1432

8. diaminopimelate decarboxylase, EC 4.1.1.20
   meso-2,6-Diaminoheptanedioate + H+ → CO2 + L-lysine  (cytosol)
   Genes: 1217628.3.2115_22.peg or 1217628.3.2707_22.peg or 1217628.3.595_21.peg
   MetaNetX MNXR1430

9. Lysine 2,3-aminomutase (EC 5.4.3.2)
   L-lysine ⇌ (3S)-3,6-Diaminohexanoate  (cytosol)
   Genes: F915_RS10925
   MetaNetX MNXR3345

10. succinyl-diaminopimelate desuccinylase, EC 3.5.1.18
   H2O + N-Succinyl-LL-2,6-diaminoheptanedioate → LL-2,6-Diaminoheptanedioate + Succinate  (cytosol)
   Genes: 1217628.3.636.peg
   MetaNetX MNXR4792

Genes: 1217628.3.36.peg, 1217628.3.2666.peg, 1217628.3.3263.peg, 1217628.3.60.peg, 1217628.3.2846.peg, 1217628.3.832_17.peg, 1217628.3.2115_22.peg, 1217628.3.2707_22.peg, 1217628.3.595_21.peg, F915_RS10015, F915_RS10925, 1217628.3.636.peg, 1217628.3.2046_10.peg, 1217628.3.894.peg

Subsystem: Lysine metabolism